blankName (saracardoso/Metabolic_Models): Pyruvate metabolism
Organism: Homo sapiens
33 reactions and 47 genes.

- acetaldehyde + H2O + NAD+ -> acetate + 2 H+ + NADH in the cytosol. MAR01568 (EC 1.2.1.4, 1.2.1.5), encoded by ALDH3B1 or ALDH3A1 or ALDH3B2 or ALDH1A3. PMID 11790142, 2060039, 2549038, 4387261, 8155713, 8328987. Closed in the default model.
- malate + NAD+ -> CO2 + NADH + pyruvate in the mitochondria. MAR04087 (EC 1.1.1.38, 1.1.1.39), encoded by ME2 or ME3. PMID 15989682, 16171388, 4407365, 4778267, 7757881, 8106447.
- ATP + HCO3- + pyruvate -> ADP + H+ + OAA + Pi in the mitochondria. MAR04143 (EC 6.4.1.1), encoded by PC. PMID 12437512, 7918683. Closed in the default model.
- GTP + OAA -> CO2 + GDP + PEP in the mitochondria. MAR04103 (EC 4.1.1.32), encoded by PCK2. PMID 11851336, 14505680, 728402, 8325643, 8645161.
- H+ + NADH + pyruvate <-> L-lactate + NAD+ in the mitochondria. MAR04280 (EC 1.1.1.27), encoded by LDHB or LDHA or UEVLD or LDHC or LDHAL6A or LDHAL6B. PMID 12042361, 17045662, 7449128, 9927705, 18253497.
- malate + NADP+ -> CO2 + NADPH + pyruvate in the cytosol. MAR04089 (EC 1.1.1.38, 1.1.1.40), encoded by RWDD2A or ME1. PMID 15989682, 16171388, 1935931, 4407365, 4778267, 7757881, 8106447.
- D-lactate + NAD+ <-> H+ + NADH + pyruvate in the cytosol. MAR08512 (EC 1.1.2.4), encoded by LDHD.
- malate + NADP+ -> CO2 + NADPH + pyruvate in the mitochondria. MAR04091 (EC 1.1.1.38, 1.1.1.40), encoded by ME2 or ME3. PMID 15989682, 16171388, 1935931, 4407365, 4778267, 7757881, 8106447.
- acetyl-CoA + H2O -> acetate + CoA + H+ in the cytosol. MAR04093 (EC 3.1.2.1), encoded by ACOT12. PMID 11322891, 12545200, 16951743, 34392, 6151837, 7696329. Closed in the default model.
- acetyl-CoA + H2O -> acetate + CoA + H+ in the mitochondria. MAR04095 (EC 3.1.2.1), encoded by ACOT12. PMID 11322891, 12545200, 16951743, 34392, 6151837, 7696329. Closed in the default model.
- GTP + OAA -> CO2 + GDP + PEP in the cytosol. MAR04101 (EC 4.1.1.32), encoded by PCK1. PMID 11851336, 14505680, 728402, 8325643, 8645161.
- CDP + H+ + PEP -> CTP + pyruvate in the cytosol. MAR04193 (EC 2.7.1.40), encoded by PKM or PKLR. PMID 1009117, 7154942.
- acetone + H+ + NADPH + O2 -> H2O + hydroxyacetone + NADP+ in the cytosol. MAR08498, encoded by CYP2E1. Closed in the default model.
- H+ + hydroxyacetone + NADPH + O2 -> 2 H2O + methylglyoxal + NADP+ in the cytosol. MAR08499, encoded by CYP2E1. Closed in the default model.
- GSH + methylglyoxal -> (R)-S-lactoylglutathione in the cytosol. MAR03853 (EC 4.4.1.5), encoded by GLO1 or GLOD4.
- (R)-S-lactoylglutathione + H2O -> D-lactate + GSH + H+ in the cytosol. MAR03857 (EC 3.1.2.6), encoded by HAGH or HAGHL.
- D-lactate [cytosol] + 2 ferricytochrome C [mitochondria] -> 2 ferrocytochrome C [mitochondria] + 2 H+ [cytosol] + pyruvate [cytosol]. MAR03859 (EC 1.1.2.4), encoded by LDHD or CYB5D1.
- (R)-S-lactoylglutathione + H+ + NADH <-> D-lactaldehyde + GSH + NAD+ in the cytosol. MAR08502 (EC 1.1.1.1), encoded by ADHFE1 or ADH6 or ADH1A or ADH7 or ADH1B or ADH5 or ADH4 or ADH1C.
- D-lactaldehyde + H2O + NAD+ -> D-lactate + 2 H+ + NADH in the cytosol. MAR08504 (EC 1.2.1.3), encoded by ALDH3A2 or ALDH2 or ALDH1B1 or ALDH9A1 or ALDH7A1. Closed in the default model.
- D-lactaldehyde + H+ + NADPH -> NADP+ + propane-1,2-diol in the cytosol. MAR08509 (EC 1.1.1.21, 1.1.1.2), encoded by AKR7A2 or AKR1B1 or AKR1A1.
- NAD+ + propane-1,2-diol -> D-lactaldehyde + H+ + NADH in the cytosol. MAR08507, encoded by ADHFE1 or ADH6 or PTGR3 or ADH1A or ADH7 or ADH1B or ADH5 or ADH4 or ADH1C. Closed in the default model.
- NAD+ + propane-1,2-diol -> H+ + lactaldehyde + NADH in the cytosol. MAR08508, encoded by ADHFE1 or ADH6 or PTGR3 or ADH1A or ADH7 or ADH1B or ADH5 or ADH4 or ADH1C. Closed in the default model.
- H+ + lactaldehyde + NADPH -> NADP+ + propane-1,2-diol in the cytosol. MAR03855 (EC 1.1.1.21), encoded by AKR1B1 or AKR1B10. Closed in the default model.
- H2O + lactaldehyde + NAD+ -> 2 H+ + L-lactate + NADH in the cytosol. MAR08503 (EC 1.2.1.4, 1.2.1.5), encoded by ALDH3B1 or ALDH3A2 or ALDH3A1 or ALDH3B2 or ALDH9A1 or ALDH7A1 or ALDH1A3. Closed in the default model.
- 2 ferricytochrome C [mitochondria] + L-lactate [cytosol] -> 2 ferrocytochrome C [mitochondria] + 2 H+ [cytosol] + pyruvate [cytosol]. MAR08514 (EC 1.1.2.4), encoded by LDHD or CYB5D1.
- H+ + methylglyoxal + NADH -> lactaldehyde + NAD+ in the cytosol. MAR03854 (EC 1.1.1.21), encoded by AKR1B1 or AKR1B10. Closed in the default model.
- H+ + methylglyoxal + NADPH -> hydroxyacetone + NADP+ in the cytosol. MAR08497 (EC 1.1.1.21, 1.1.1.2), encoded by AKR7A2 or AKR1B1 or AKR1A1.
- H+ + hydroxyacetone + NADPH -> NADP+ + propane-1,2-diol in the cytosol. MAR08500 (EC 1.1.1.21, 1.1.1.2), encoded by AKR7A2 or AKR1B1 or AKR1A1.
- H+ + methylglyoxal + NADPH -> D-lactaldehyde + NADP+ in the cytosol. MAR08501 (EC 1.1.1.79, 1.1.1.81), encoded by GRHPR.
- H2O + lactaldehyde + NAD+ -> 2 H+ + L-lactate + NADH in the mitochondria. MAR08506 (EC 1.2.1.3), encoded by ALDH3A2 or ALDH2 or ALDH1B1 or ALDH9A1 or ALDH7A1. Closed in the default model.
- (R)-S-lactoylglutathione + H2O -> D-lactate + GSH + H+ in the mitochondria. MAR08511 (EC 3.1.2.6), encoded by HAGH or HAGHL.
- DHAP -> methylglyoxal + Pi in the cytosol. MAR08516, encoded by AUH.
- GAP -> methylglyoxal + Pi in the cytosol. MAR08517 (EC 4.2.3.3), no gene assigned. Closed in the default model.

Genes: ALDH3B1, ALDH3A1, ALDH3B2, ALDH1A3, GLO1, GLOD4, AKR1B1, AKR1B10, HAGH, HAGHL, LDHD, CYB5D1, ME2, ME3, RWDD2A, ME1, ACOT12, PCK1, PCK2, PC, PKM, PKLR, AKR7A2, AKR1A1, CYP2E1, GRHPR, ADHFE1, ADH6, ADH1A, ADH7, ADH1B, ADH5, ADH4, ADH1C, ALDH3A2, ALDH9A1, ALDH7A1, ALDH2, ALDH1B1, PTGR3, AUH, LDHB, LDHA, UEVLD, LDHC, LDHAL6A, LDHAL6B